One subsystem of SRR9274838.asm1 (Gibbons-Lab/2021_microbiome_course_data), a genome-scale metabolic model of an organism or community that the file does not name: 4 reactions and 7 genes.
The model file names no subsystems; reactions are grouped by the subsystem or pathway that their identifiers have in BiGG, VMH, KEGG or MetaCyc, so a group may be only a fragment of its pathway.

1. Fatty acid biosynthesis (n-C14:1)
   Dodecanoyl-ACP (n-C12:0ACP) + 2 H+ + Malonyl-[acyl-carrier protein] + Nicotinamide adenine dinucleotide phosphate - reduced -> Acyl carrier protein + CO2 + H2O + Nicotinamide adenine dinucleotide phosphate + Cis-tetradec-7-enoyl-[acyl-carrier protein] (n-C14:1)  (cytosol)
   Genes: (k141_135_56 and k141_149_60 and k141_202_153 and k141_280_127) or (k141_149_60 and k141_202_153 and k141_24_70 and k141_280_127)
   MetaNetX MNXR99417

2. B-ketoacyl synthetase (octadecanoate), EC 2.3.1.41
   Acetyl-CoA + 23 H+ + 8 Malonyl CoA + 16 Nicotinamide adenine dinucleotide phosphate - reduced -> 8 CO2 + 9 Coenzyme A + 7 H2O + 16 Nicotinamide adenine dinucleotide phosphate + Octadecanoate (n-C18:0)  (cytosol)
   Genes: (k141_135_3 and k141_135_56 and k141_202_153 and k141_280_127) or (k141_135_3 and k141_135_56 and k141_202_153 and k141_211_91 and k141_280_127)
   MetaNetX MNXR100911

3. B-ketoacyl synthetase (n-C18:1)
   Acetyl-CoA + 22 H+ + 8 Malonyl CoA + 15 Nicotinamide adenine dinucleotide phosphate - reduced -> 8 CO2 + 9 Coenzyme A + 7 H2O + 15 Nicotinamide adenine dinucleotide phosphate + Octadecenoate (n-C18:1)  (cytosol)
   Genes: (k141_135_3 and k141_135_56 and k141_202_153 and k141_280_127) or (k141_135_3 and k141_135_56 and k141_202_153 and k141_211_91 and k141_280_127)
   MetaNetX MNXR100915

4. B-ketoacyl synthetase (n-C16:1)
   Acetyl-CoA + 19 H+ + 7 Malonyl CoA + 13 Nicotinamide adenine dinucleotide phosphate - reduced -> 7 CO2 + 8 Coenzyme A + 6 H2O + Hexadecenoate (n-C16:1) + 13 Nicotinamide adenine dinucleotide phosphate  (cytosol)
   Genes: (k141_135_3 and k141_135_56 and k141_202_153 and k141_280_127) or (k141_135_3 and k141_135_56 and k141_202_153 and k141_211_91 and k141_280_127)
   MetaNetX MNXR100923

Genes: k141_135_56, k141_149_60, k141_202_153, k141_280_127, k141_24_70, k141_135_3, k141_211_91

Subsystem: Fatty acid synthesis